One subsystem of AGORA 1.03 Lactobacillus curvatus CRL 705, a genome-scale metabolic model of Lactobacillus curvatus CRL 705: 3 reactions and 1 gene.

- H2O + 1D-myo-inositol 1-phosphate(2-) -> myo-inositol + phosphate in the cytosol. Myo-Inositol 1-Phosphatase (EC 3.1.3.25), encoded by g.23895.CDS.1084.
- H2O + 1D-myo-inositol 3-phosphate(2-) -> myo-inositol + phosphate in the cytosol. Myo-Inositol 3-Phosphatase (EC 3.1.3.25), encoded by g.23895.CDS.1084.
- H2O + 1D-myo-inositol 4-phosphate(2-) -> myo-inositol + phosphate in the cytosol. Myo-Inositol 4-Phosphatase (EC 3.1.3.25), encoded by g.23895.CDS.1084.

Subsystem: Inositol phosphate metabolism